Cholesterol metabolism in Streptococcus pneumoniae 6901 05
Subsystem of AGORA2 Streptococcus pneumoniae 6901 05, a genome-scale metabolic model of Streptococcus pneumoniae 6901 05, version 2.01. It holds 3 reactions and 2 genes.

- Dimethylallyl diphosphate + Isopentenyl diphosphate → Geranyl diphosphate + Diphosphate in the cytosol. Dimethylallyltranstransferase (EC 2.5.1.1), encoded by unknown gene and SPAR122_RS08680 and unknown genes. Rhea 22411; KEGG R01658; MetaNetX MNXR97512.
- Geranyl diphosphate + Isopentenyl diphosphate → Farnesyl diphosphate + Diphosphate in the cytosol. Geranyltranstransferase (EC 2.5.1.10), encoded by SPAR122_RS08680 and unknown genes. Rhea 19364; KEGG R02003; MetaNetX MNXR99634.
- Farnesyl diphosphate + Isopentenyl diphosphate → Diphosphate + trans,trans,cis-Geranylgeranyl diphosphate in the cytosol. Farnesyltranstransferase (Trans, Trans, Cis-Geranylgeranyl Diphosphate-Generating) (EC 2.5.1.-), encoded by SPAR122_RS04545. MetaNetX MNXR99666.